Carbon metabolism - Bartonella grahamii
KEGG pathway bgr01200
Organism: Bartonella grahamii (Prokaryotes > Bacteria > Alphaproteobacteria > Bartonella)
Derived from the reference map by orthology, which does not show that the pathway is active here.
Class: Pathway map

Carbon metabolism is the most basic aspect of life. This map presents an overall view of central carbon metabolism, where the number of carbons is shown for each compound denoted by a circle, excluding a cofactor (CoA, CoM, THF, or THMPT) that is replaced by an asterisk. The map contains carbon utilization pathways of glycolysis (map00010), pentose phosphate pathway (map00030), and citrate cycle (map00020), and six known carbon fixation pathways (map00710 and map00720) as well as some pathways of methane metabolism (map00680). The six carbon fixation pathways are: (1) reductive pentose phosphate cycle (Calvin cycle) in plants and cyanobacteria that perform oxygenic photosynthesis, (2) reductive citrate cycle in photosynthetic green sulfur bacteria and some chemolithoautotrophs, (3) 3-hydroxypropionate bi-cycle in photosynthetic green nonsulfur bacteria, two variants of 4-hydroxybutyrate pathways in Crenarchaeota called (4) hydroxypropionate-hydroxybutyrate cycle and (5) dicarboxylate-hydroxybutyrate cycle, and (6) reductive acetyl-CoA pathway in methanogenic bacteria.

[Citrate cycle (TCA cycle, Krebs cycle) (module M00009, complete in this genome)]
Step 1: Acetyl-CoA + Oxaloacetate <=> Citrate. Citrate + CoA <=> Acetyl-CoA + H2O + Oxaloacetate (R00351, EC 2.3.3.1). Catalysed by citrate synthase: gltA (Bgr_07230).
Step 2: Citrate => Isocitrate. Citrate <=> cis-Aconitate + H2O (R01325, EC 4.2.1.3). Catalysed by aconitate hydratase A / 2-methylisocitrate dehydratase: acnA (Bgr_01140). Then: Isocitrate <=> cis-Aconitate + H2O (R01900, EC 4.2.1.3). Catalysed by aconitate hydratase A / 2-methylisocitrate dehydratase: acnA. Alternatively: Citrate <=> Isocitrate (R01324, EC 4.2.1.3). Catalysed by aconitate hydratase A / 2-methylisocitrate dehydratase: acnA.
Step 3: Isocitrate => 2-Oxoglutarate. Isocitrate + NADP+ <=> Oxalosuccinate + NADPH + H+ (R01899, EC 1.1.1.42). Catalysed by isocitrate dehydrogenase: icdA (Bgr_12280). Then: Oxalosuccinate <=> 2-Oxoglutarate + CO2 (R00268, EC 1.1.1.42). Catalysed by isocitrate dehydrogenase: icdA. Alternatively: Isocitrate + NADP+ <=> 2-Oxoglutarate + CO2 + NADPH + H+ (R00267, EC 1.1.1.42). Catalysed by isocitrate dehydrogenase: icdA.
Step 4: 2-Oxoglutarate + Enzyme N6-(lipoyl)lysine => [Dihydrolipoyllysine-residue succinyltransferase] S-succinyldihydrolipoyllysine. 2-Oxoglutarate + Thiamin diphosphate <=> 3-Carboxy-1-hydroxypropyl-ThPP + CO2 (R00621, EC 1.2.4.2). Catalysed by 2-oxoglutarate dehydrogenase E1 component: sucA (Bgr_20120). Then: 3-Carboxy-1-hydroxypropyl-ThPP + Enzyme N6-(lipoyl)lysine <=> [Dihydrolipoyllysine-residue succinyltransferase] S-succinyldihydrolipoyllysine + Thiamin diphosphate (R03316, EC 1.2.4.2). Catalysed by 2-oxoglutarate dehydrogenase E1 component: sucA. Alternatively: 2-Oxoglutarate + Enzyme N6-(lipoyl)lysine <=> [Dihydrolipoyllysine-residue succinyltransferase] S-succinyldihydrolipoyllysine + CO2 (R01700, EC 1.2.4.2). Catalysed by 2-oxoglutarate dehydrogenase E1 component: sucA.
Step 5: [Dihydrolipoyllysine-residue succinyltransferase] S-succinyldihydrolipoyllysine => Succinyl-CoA + Enzyme N6-(dihydrolipoyl)lysine. Succinyl-CoA + Enzyme N6-(dihydrolipoyl)lysine <=> CoA + [Dihydrolipoyllysine-residue succinyltransferase] S-succinyldihydrolipoyllysine (R02570, EC 2.3.1.61). Catalysed by 2-oxoglutarate dehydrogenase E2 component (dihydrolipoamide succinyltransferase): sucB (Bgr_20110).
Step 6: Enzyme N6-(dihydrolipoyl)lysine => Enzyme N6-(lipoyl)lysine. Enzyme N6-(dihydrolipoyl)lysine + NAD+ <=> Enzyme N6-(lipoyl)lysine + NADH + H+ (R07618, EC 1.8.1.4). Catalysed by dihydrolipoyl dehydrogenase: pdhD1 (Bgr_06610), pdhD2 (Bgr_20100).
Step 7: Succinyl-CoA <=> Succinate. ATP + Succinate + CoA <=> ADP + Orthophosphate + Succinyl-CoA (R00405, EC 6.2.1.5). Catalysed by succinyl-CoA synthetase alpha subunit: sucD (Bgr_20130); succinyl-CoA synthetase beta subunit: sucC (Bgr_20140).
Step 8: Succinate <=> Fumarate. Quinone + Succinate <=> Hydroquinone + Fumarate (R02164, EC 1.3.5.1). Catalysed by succinate dehydrogenase flavoprotein subunit: sdhA (Bgr_19370); succinate dehydrogenase iron-sulfur subunit: sdhB (Bgr_19360); succinate dehydrogenase cytochrome b subunit: sdhC (Bgr_19390); succinate dehydrogenase membrane anchor subunit: sdhD (Bgr_19380).
Step 9: Fumarate <=> (S)-Malate. (S)-Malate <=> Fumarate + H2O (R01082, EC 4.2.1.2). Catalysed by fumarate hydratase, class II: fumC (Bgr_17780).
Step 10: (S)-Malate <=> Oxaloacetate. (S)-Malate + NAD+ <=> Oxaloacetate + NADH + H+ (R00342, EC 1.1.1.37). Catalysed by malate dehydrogenase: mdh (Bgr_20150).

[Glycolysis, core module involving three-carbon compounds (module M00002, complete in this genome)]
Step 1: Glycerone phosphate <=> D-Glyceraldehyde 3-phosphate. D-Glyceraldehyde 3-phosphate <=> Glycerone phosphate (R01015, EC 5.3.1.1). Catalysed by triosephosphate isomerase (TIM): tpiA (Bgr_06500).
Step 2: D-Glyceraldehyde 3-phosphate <=> 3-Phospho-D-glyceroyl phosphate. D-Glyceraldehyde 3-phosphate + Orthophosphate + NAD+ <=> 3-Phospho-D-glyceroyl phosphate + NADH + H+ (R01061, EC 1.2.1.12). Catalysed by glyceraldehyde 3-phosphate dehydrogenase (phosphorylating): gap (Bgr_18520).
Step 3: 3-Phospho-D-glyceroyl phosphate <=> 3-Phospho-D-glycerate. ATP + 3-Phospho-D-glycerate <=> ADP + 3-Phospho-D-glyceroyl phosphate (R01512, EC 2.7.2.3). Catalysed by phosphoglycerate kinase: pgk (Bgr_18510).
Step 4: 3-Phospho-D-glycerate <=> 2-Phospho-D-glycerate. 2-Phospho-D-glycerate <=> 3-Phospho-D-glycerate (R01518, EC 5.4.2.11). Catalysed by 2,3-bisphosphoglycerate-dependent phosphoglycerate mutase: gpmA (Bgr_09330).
Step 5: 2-Phospho-D-glycerate <=> Phosphoenolpyruvate. 2-Phospho-D-glycerate <=> Phosphoenolpyruvate + H2O (R00658, EC 4.2.1.11). Catalysed by enolase 1/2/3: eno (Bgr_06540).
Step 6: Phosphoenolpyruvate => Pyruvate. ATP + Pyruvate <=> ADP + Phosphoenolpyruvate (R00200, EC 2.7.1.40). Catalysed by pyruvate kinase: pykA (Bgr_18560).

[Pentose phosphate pathway, non-oxidative phase, fructose-6P => ribose-5P (module M00007, complete in this genome)]
Step 1: D-Fructose 6-phosphate + D-Glyceraldehyde 3-phosphate <=> D-Erythrose 4-phosphate + D-Xylulose 5-phosphate (R01067, EC 2.2.1.1). Catalysed by transketolase: tktA (Bgr_18530).
Step 2: D-Erythrose 4-phosphate + D-Fructose 6-phosphate <=> Sedoheptulose 7-phosphate + D-Glyceraldehyde 3-phosphate. Sedoheptulose 7-phosphate + D-Glyceraldehyde 3-phosphate <=> D-Erythrose 4-phosphate + D-Fructose 6-phosphate (R08575, EC 2.2.1.2). Catalysed by transaldolase: talC (Bgr_18880).
Step 3: Sedoheptulose 7-phosphate + D-Glyceraldehyde 3-phosphate <=> D-Ribose 5-phosphate + D-Xylulose 5-phosphate (R01641, EC 2.2.1.1). Catalysed by transketolase: tktA.
Step 4: D-Xylulose 5-phosphate <=> D-Ribulose 5-phosphate. D-Ribulose 5-phosphate <=> D-Xylulose 5-phosphate (R01529, EC 5.1.3.1). Catalysed by ribulose-phosphate 3-epimerase: rpe (Bgr_11950).
Step 5: D-Ribulose 5-phosphate <=> D-Ribose 5-phosphate. D-Ribose 5-phosphate <=> D-Ribulose 5-phosphate (R01056, EC 5.3.1.6). Catalysed by ribose 5-phosphate isomerase A: rpiA (Bgr_07260).

[Entner-Doudoroff pathway, glucose-6P => glyceraldehyde-3P + pyruvate (module M00008, complete in this genome)]
Step 1: beta-D-Glucose 6-phosphate => D-Glucono-1,5-lactone 6-phosphate. beta-D-Glucose 6-phosphate + NADP+ <=> D-Glucono-1,5-lactone 6-phosphate + NADPH + H+ (R02736, EC 1.1.1.363, 1.1.1.49). Catalysed by glucose-6-phosphate 1-dehydrogenase: zwf (Bgr_04210).
Step 2: D-Glucono-1,5-lactone 6-phosphate => 6-Phospho-D-gluconate. D-Glucono-1,5-lactone 6-phosphate + H2O <=> 6-Phospho-D-gluconate (R02035, EC 3.1.1.31). Catalysed by 6-phosphogluconolactonase: pgl (Bgr_04220).
Step 3: 6-Phospho-D-gluconate => 2-Dehydro-3-deoxy-6-phospho-D-gluconate. 6-Phospho-D-gluconate <=> 2-Dehydro-3-deoxy-6-phospho-D-gluconate + H2O (R02036, EC 4.2.1.12). Catalysed by phosphogluconate dehydratase: edd (Bgr_04230).
Step 4: 2-Dehydro-3-deoxy-6-phospho-D-gluconate <=> D-Glyceraldehyde 3-phosphate + Pyruvate (R05605, EC 4.1.2.14). Catalysed by 2-dehydro-3-deoxyphosphogluconate aldolase / (4S)-4-hydroxy-2-oxoglutarate aldolase: eda (Bgr_15590).

[Glycine cleavage system (module M00621, complete in this genome)]
Step 1: Glycine + Lipoylprotein <=> [Protein]-S8-aminomethyldihydrolipoyllysine + CO2 (R03425, EC 1.4.4.2). Catalysed by glycine cleavage system P protein (glycine dehydrogenase): gcvP (Bgr_15640).
Step 2: [Protein]-S8-aminomethyldihydrolipoyllysine + Tetrahydrofolate <=> Dihydrolipoylprotein + 5,10-Methylenetetrahydrofolate + Ammonia (R04125, EC 2.1.2.10). Catalysed by glycine cleavage system T protein (aminomethyltransferase): gcvT (Bgr_15660).
Step 3: Dihydrolipoylprotein => Lipoylprotein. Dihydrolipoylprotein + NAD+ <=> Lipoylprotein + NADH + H+ (R03815, EC 1.8.1.4). Catalysed by dihydrolipoyl dehydrogenase: pdhD1, pdhD2.
Step 4: From the substrate of step 2: Glycine + Tetrahydrofolate => Ammonia + 5,10-Methylenetetrahydrofolate. Glycine + Tetrahydrofolate + NAD+ <=> 5,10-Methylenetetrahydrofolate + Ammonia + CO2 + NADH + H+ (R01221, EC 1.4.1.27). Catalysed by glycine cleavage system P protein (glycine dehydrogenase): gcvP; dihydrolipoyl dehydrogenase: pdhD1, pdhD2; glycine cleavage system T protein (aminomethyltransferase): gcvT; glycine cleavage system H protein: gcvH (Bgr_15650).

[CAM (Crassulacean acid metabolism), light (module M00169, complete in this genome)]
Step 1: (S)-Malate <=> Pyruvate + CO2. (S)-Malate + NADP+ <=> Pyruvate + CO2 + NADPH + H+ (R00216, EC 1.1.1.40). Catalysed by malate dehydrogenase (oxaloacetate-decarboxylating)(NADP+): maeB1 (Bgr_00990), maeB2 (Bgr_11560).
Step 2: Pyruvate => Phosphoenolpyruvate. ATP + Pyruvate + Orthophosphate <=> AMP + Phosphoenolpyruvate + Diphosphate (R00206, EC 2.7.9.1). Catalysed by pyruvate, orthophosphate dikinase: ppdK (Bgr_04910).

[Reductive pentose phosphate cycle (Calvin cycle) (module M00165, partly present)]
Step 1: CO2 + D-Ribulose 1,5-bisphosphate => 3-Phospho-D-glycerate. Reaction R00024. No gene is listed for this step.
Step 2: 3-Phospho-D-glycerate <=> 3-Phospho-D-glyceroyl phosphate. Reaction R01512 (pgk), as in step 3 of module M00002.
Step 3: 3-Phospho-D-glyceroyl phosphate <=> D-Glyceraldehyde 3-phosphate. Reaction R01061 (gap), as in step 2 of module M00002.
Step 4: D-Glyceraldehyde 3-phosphate <=> Glycerone phosphate. Reaction R01015 (tpiA), as in step 1 of module M00002.
Step 5: D-Glyceraldehyde 3-phosphate + Glycerone phosphate <=> D-Fructose 1,6-bisphosphate. D-Fructose 1,6-bisphosphate <=> Glycerone phosphate + D-Glyceraldehyde 3-phosphate (R01068, EC 4.1.2.13). Catalysed by fructose-bisphosphate aldolase, class I: fbaB (Bgr_18500).
Step 6: D-Fructose 1,6-bisphosphate => D-Fructose 6-phosphate. D-Fructose 1,6-bisphosphate + H2O <=> D-Fructose 6-phosphate + Orthophosphate (R00762, EC 3.1.3.11). Catalysed by fructose-1,6-bisphosphatase II / sedoheptulose-1,7-bisphosphatase: glpX (Bgr_12250).
Step 7: D-Fructose 6-phosphate + D-Glyceraldehyde 3-phosphate <=> D-Erythrose 4-phosphate + D-Xylulose 5-phosphate. Reaction R01067 (tktA), as in step 1 of module M00007.
Step 8: D-Erythrose 4-phosphate + Glycerone phosphate => Sedoheptulose 1,7-bisphosphate. Sedoheptulose 1,7-bisphosphate <=> Glycerone phosphate + D-Erythrose 4-phosphate (R01829, EC 4.1.2.13). Catalysed by fructose-bisphosphate aldolase, class I: fbaB.
Step 9: From the product of step 7: D-Erythrose 4-phosphate + D-Fructose 6-phosphate <=> Sedoheptulose 7-phosphate + D-Glyceraldehyde 3-phosphate. Reaction R08575 (talC), as in step 2 of module M00007.
Step 10: From the product of step 8: Sedoheptulose 1,7-bisphosphate => Sedoheptulose 7-phosphate. Sedoheptulose 1,7-bisphosphate + H2O <=> Sedoheptulose 7-phosphate + Orthophosphate (R01845, EC 3.1.3.11, 3.1.3.37). Catalysed by fructose-1,6-bisphosphatase II / sedoheptulose-1,7-bisphosphatase: glpX.
Step 11: Sedoheptulose 7-phosphate + D-Glyceraldehyde 3-phosphate <=> D-Ribose 5-phosphate + D-Xylulose 5-phosphate. Reaction R01641 (tktA), as in step 3 of module M00007.
Step 12: D-Ribose 5-phosphate <=> D-Ribulose 5-phosphate. Reaction R01056 (rpiA), as in step 5 of module M00007.
Step 13: From the product of step 11: D-Xylulose 5-phosphate <=> D-Ribulose 5-phosphate. Reaction R01529 (rpe), as in step 4 of module M00007.
Step 14: D-Ribulose 5-phosphate => D-Ribulose 1,5-bisphosphate. Reaction R01523. No gene is listed for this step.

[Pentose phosphate pathway (Pentose phosphate cycle) (module M00004, partly present)]
Step 1: beta-D-Glucose 6-phosphate => D-Glucono-1,5-lactone 6-phosphate. Reaction R02736 (zwf), as in step 1 of module M00008. Alternatively: beta-D-Glucose 6-phosphate + NAD+ <=> D-Glucono-1,5-lactone 6-phosphate + NADH + H+ (R10907, EC 1.1.1.363). Catalysed by glucose-6-phosphate 1-dehydrogenase: zwf.
Step 2: D-Glucono-1,5-lactone 6-phosphate => 6-Phospho-D-gluconate. Reaction R02035 (pgl), as in step 2 of module M00008.
Step 3: 6-Phospho-D-gluconate => D-Ribulose 5-phosphate. Reaction R01528 or R10221. No gene is listed for this step.
Step 4: D-Ribulose 5-phosphate <=> D-Xylulose 5-phosphate. Reaction R01529 (rpe), as in step 4 of module M00007.
Step 5: From the product of step 3: D-Ribulose 5-phosphate <=> D-Ribose 5-phosphate. Reaction R01056 (rpiA), as in step 5 of module M00007.
Step 6: D-Ribose 5-phosphate + D-Xylulose 5-phosphate <=> Sedoheptulose 7-phosphate + D-Glyceraldehyde 3-phosphate. Reaction R01641 (tktA), as in step 3 of module M00007.
Step 7: Sedoheptulose 7-phosphate + D-Glyceraldehyde 3-phosphate <=> D-Erythrose 4-phosphate + D-Fructose 6-phosphate. Reaction R08575 (talC), as in step 2 of module M00007.
Step 8: D-Erythrose 4-phosphate + D-Xylulose 5-phosphate <=> D-Fructose 6-phosphate + D-Glyceraldehyde 3-phosphate. Reaction R01067 (tktA), as in step 1 of module M00007.
Step 9: D-Fructose 6-phosphate <=> alpha-D-Glucose 6-phosphate. alpha-D-Glucose 6-phosphate <=> D-Fructose 6-phosphate (R13199, EC 5.3.1.9). Catalysed by glucose-6-phosphate isomerase: gpi (Bgr_01370).
Step 10: alpha-D-Glucose 6-phosphate <=> beta-D-Glucose 6-phosphate (R02739, EC 5.3.1.9). Catalysed by glucose-6-phosphate isomerase: gpi.

[Serine biosynthesis, glycerate-3P => serine (module M00020, partly present)]
Step 1: 3-Phospho-D-glycerate => 3-Phosphonooxypyruvate. 3-Phospho-D-glycerate + NAD+ <=> 3-Phosphonooxypyruvate + NADH + H+ (R01513, EC 1.1.1.95). Catalysed by D-3-phosphoglycerate dehydrogenase / 2-oxoglutarate reductase: Bgr_13640.
Step 2: 3-Phosphonooxypyruvate => O-Phospho-L-serine. O-Phospho-L-serine + 2-Oxoglutarate <=> 3-Phosphonooxypyruvate + L-Glutamate (R04173, EC 2.6.1.52). Catalysed by phosphoserine aminotransferase: serC (Bgr_03850).
Step 3: O-Phospho-L-serine => L-Serine. Reaction R00582. No gene is listed for this step.

[Further reactions]
- Acetyl-CoA => Malonyl-CoA. ATP + Acetyl-CoA + HCO3- <=> ADP + Orthophosphate + Malonyl-CoA (R00742, EC 6.4.1.2). Catalysed by acetyl-CoA carboxylase, biotin carboxylase subunit: accC (Bgr_11270); acetyl-CoA carboxylase carboxyl transferase subunit alpha: accA (Bgr_19950); acetyl-CoA carboxylase carboxyl transferase subunit beta: accD (Bgr_00330); acetyl-CoA carboxylase biotin carboxyl carrier protein: accB (Bgr_11260).
- Glycine => L-Serine. 5,10-Methylenetetrahydrofolate + Glycine + H2O <=> Tetrahydrofolate + L-Serine (R00945, EC 2.1.2.1). Catalysed by glycine hydroxymethyltransferase: glyA (Bgr_11490).
- Acetate => Acetyl-CoA. ATP + Acetate + CoA <=> AMP + Diphosphate + Acetyl-CoA (R00235, EC 6.2.1.1). Catalysed by acetyl-CoA synthetase: acs (Bgr_18920).
- Formate + Tetrahydrofolate => 10-Formyltetrahydrofolate. Tetrahydrofolate + Formate + ATP <=> ADP + Orthophosphate + 10-Formyltetrahydrofolate (R00943, EC 6.3.4.3). Catalysed by formate--tetrahydrofolate ligase: fhs (Bgr_01330).
- 10-Formyltetrahydrofolate => 5,10-Methenyltetrahydrofolate. 5,10-Methenyltetrahydrofolate + H2O <=> 10-Formyltetrahydrofolate + H+ (R01655, EC 3.5.4.9). Catalysed by methylenetetrahydrofolate dehydrogenase (NADP+) / methenyltetrahydrofolate cyclohydrolase: folD (Bgr_04240).
- 5,10-Methenyltetrahydrofolate => 5,10-Methylenetetrahydrofolate. 5,10-Methylenetetrahydrofolate + NADP+ <=> 5,10-Methenyltetrahydrofolate + NADPH (R01220, EC 1.5.1.5). Catalysed by methylenetetrahydrofolate dehydrogenase (NADP+) / methenyltetrahydrofolate cyclohydrolase: folD.
- D-Ribose 5-phosphate <=> 5-Phospho-alpha-D-ribose 1-diphosphate. ATP + D-Ribose 5-phosphate <=> AMP + 5-Phospho-alpha-D-ribose 1-diphosphate (R01049, EC 2.7.6.1). Catalysed by ribose-phosphate pyrophosphokinase: prsA (Bgr_05390).
- (Z)-But-2-ene-1,2,3-tricarboxylate <=> (2S,3R)-3-Hydroxybutane-1,2,3-tricarboxylate. (2S,3R)-3-Hydroxybutane-1,2,3-tricarboxylate <=> (Z)-But-2-ene-1,2,3-tricarboxylate + H2O (R04425, EC 4.2.1.99). Catalysed by aconitate hydratase A / 2-methylisocitrate dehydratase: acnA.
- Pyruvate => Acetyl-CoA. Pyruvate + CoA + NAD+ <=> Acetyl-CoA + CO2 + NADH + H+ (R00209, EC 1.2.1.104). Catalysed by pyruvate dehydrogenase E1 component subunit alpha: pdhA (Bgr_06580); pyruvate dehydrogenase E1 component subunit beta: pdhB (Bgr_06590); dihydrolipoyl dehydrogenase: pdhD1, pdhD2; pyruvate dehydrogenase E2 component (dihydrolipoyllysine-residue acetyltransferase): pdhC (Bgr_06600).
- 2-Oxoglutarate => Succinyl-CoA. 2-Oxoglutarate + CoA + NAD+ <=> Succinyl-CoA + CO2 + NADH + H+ (R08549, EC 1.2.1.105). Catalysed by 2-oxoglutarate dehydrogenase E1 component: sucA; dihydrolipoyl dehydrogenase: pdhD1, pdhD2; 2-oxoglutarate dehydrogenase E2 component (dihydrolipoamide succinyltransferase): sucB.
- alpha-D-Glucose 6-phosphate <=> beta-D-Fructose 6-phosphate (R02740, EC 5.3.1.9). Catalysed by glucose-6-phosphate isomerase: gpi.
- L-Serine => Ammonia + Pyruvate. L-Serine <=> Pyruvate + Ammonia (R00220, EC 4.3.1.17, 4.3.1.19). Catalysed by L-serine dehydratase: sdaA (Bgr_06970); threonine dehydratase: ilvA (Bgr_13470).

[Modules complete in this genome]
- Citrate cycle, first carbon oxidation, oxaloacetate => 2-oxoglutarate (M00010)
- Citrate cycle, second carbon oxidation, 2-oxoglutarate => oxaloacetate (M00011)
- Glycolysis, core module involving three-carbon compounds (M00002)
- PRPP biosynthesis, ribose-5P => PRPP (M00005)
- Pentose phosphate pathway, non-oxidative phase, fructose-6P => ribose-5P (M00007)
- Entner-Doudoroff pathway, glucose-6P => glyceraldehyde-3P + pyruvate (M00008)
- Citrate cycle (TCA cycle, Krebs cycle) (M00009)
- Glycine cleavage system (M00621)
- Pyruvate oxidation, pyruvate => acetyl-CoA (M00307)
- CAM (Crassulacean acid metabolism), light (M00169)
